KBase model GCF_000012865.1: Ubiquinone and other terpenoid-quinone biosynthesis
Organism: Carboxydothermus hydrogenoformans Z-2901
11 reactions and 4 genes.
The model file names no subsystems; reactions are grouped by the subsystem or pathway that their identifiers have in BiGG, VMH, KEGG or MetaCyc, so a group may be only a fragment of its pathway.

- 2-Oxoglutarate + L-Tyrosine <-> L-Glutamate + p-hydroxyphenylpyruvate in the cytosol. L-Tyrosine:2-oxoglutarate aminotransferase (EC 2.6.1.1, 2.6.1.5, 2.6.1.57), encoded by (CHY_RS05460 and CHY_RS00525 and CHY_RS06950) or CHY_RS06950 or CHY_RS05020.
- S-Adenosyl-L-methionine + 2-Octaprenyl-6-methoxy-1,4-benzoquinone -> S-Adenosyl-homocysteine + H+ + 2-Octaprenyl-3-methyl-6-methoxy-1,4-benzoquinone in the cytosol. rxn03397_c0 (EC 2.1.1.201), no gene assigned.
- NADPH + O2 + H+ + 2-Octaprenyl-3-methyl-6-methoxy-1,4-benzoquinone -> H2O + NADP + 2-Octaprenyl-3-methyl-5-hydroxy-6-methoxy-1,4-benzoquinone in the cytosol. 2-Octaprenyl-3-methyl-6-methoxy-1,4-benzoquinone ,NADPH2:oxygen oxidoreductase (EC 1.14.13.-), no gene assigned.
- S-Adenosyl-L-methionine + 2-Octaprenyl-3-methyl-5-hydroxy-6-methoxy-1,4-benzoquinone -> S-Adenosyl-homocysteine + H+ + Ubiquinone-8 in the cytosol. 3-demethylubiquinone-9 3-o-methyltransferase (EC 2.1.1.64), no gene assigned.
- S-Adenosyl-L-methionine + 2-Octaprenyl-6-hydroxyphenol -> S-Adenosyl-homocysteine + H+ + 2-Octaprenyl-6-methoxyphenol in the cytosol. S-adenosyl-L-methionine:3-(all-trans-octaprenyl)benzene-1,2-diol 2-O-methyltransferase (EC 2.1.1.222), no gene assigned.
- 4-Hydroxybenzoate + Farnesylfarnesylgeraniol -> PPi + H+ + 3-Octaprenyl-4-hydroxybenzoate in the cytosol. all-trans-octaprenyl-diphosphate:4-hydroxybenzoate 3-octaprenyltransferase (EC 2.5.1.-, 2.5.1.39), no gene assigned.
- H+ + 3-Octaprenyl-4-hydroxybenzoate -> CO2 + 2-Octaprenylphenol in the cytosol. 3-octaprenyl-4-hydroxybenzoate carboxy-lyase (EC 4.1.1.-), no gene assigned.
- Chorismate -> Isochorismate in the cytosol. Chorismate hydroxymutase (EC 5.4.4.2, 5.4.99.6), no gene assigned.
- SHCHC -> H2O + Succinylbenzoate in the cytosol. (1R,6R)-6-hydroxy-2-succinylcyclohexa-2,4-diene-1-carboxylate hydrolyase (2-succinylbenzoate-forming) (EC 4.2.1.113), no gene assigned.
- ATP + CoA + Succinylbenzoate -> PPi + AMP + H+ + Succinylbenzoyl-CoA in the cytosol. O-Succinylbenzoate:CoA ligase (AMP-forming) (EC 6.2.1.26), no gene assigned.
- Succinylbenzoyl-CoA -> CoA + 1-4-Dihydroxy-2-naphthoate in the cytosol. O-Succinylbenzoyl-CoA 1,4-dihydroxy-2-naphthoate-lyase (EC 4.1.3.36), no gene assigned.